One subsystem of AGORA2 Staphylococcus aureus subsp aureus 21282, a genome-scale metabolic model of Staphylococcus aureus subsp aureus 21282, version 2.01: 3 reactions and 2 genes.

- 6,7-dihydrobiopterin + H+ + NADH => NAD+ + 5,6,7,8-tetrahydrobiopterin in the cytosol. 6, 7-Dihydropteridine Reductase (EC 1.5.1.34), encoded by SA21282_RS05450. MetaNetX MNXR97436.
- GTP + H2O => 7,8-dihydroneopterin 3-triphosphate(4-) + Formate + H+ in the cytosol. GTP Cyclohydrolase I (EC 3.5.4.16), encoded by 904753.3.1882_2.peg. Rhea 17476; KEGG R00424; MetaNetX MNXR100453.
- 6,7-dihydrobiopterin + H+ + NADPH => NADP+ + 5,6,7,8-tetrahydrobiopterin in the cytosol. NADPH:6, 7-Dihydropteridine Oxidoreductase Ec:1.5.1.34, encoded by SA21282_RS05450. MetaNetX MNXR105334.

Genes: SA21282_RS05450, 904753.3.1882_2.peg

Subsystem: Tetrahydrobiopterin metabolism